One subsystem of Lactobacillus plantarum strain JSA22 (Tjmoutinho/Lactobacillus), a genome-scale metabolic model of Lactiplantibacillus plantarum: 5 reactions and 4 genes.
The model file names no subsystems; reactions are grouped by the subsystem or pathway that their identifiers have in BiGG, VMH, KEGG or MetaCyc, so a group may be only a fragment of its pathway.

1. beta-D-Galactosyl-1,4-beta-D-glucosylceramide galactohydrolase, EC 3.2.1.23
   H2O + LacCer <=> Galactose + Glucocerebroside  (cytosol)
   Genes: 1590_._306_._peg_._3125

2. beta-D-Galactosyl-1,4-beta-D-glucosylceramide galactohydrolase, EC 3.2.1.23
   H2O + LacCer <=> beta D-Galactose + Glucocerebroside  (cytosol)
   Genes: 1590_._306_._peg_._3125

3. Sphingomyelin cholinephosphohydrolase, EC 3.1.4.12
   H2O + Sphingomyelin <=> H+ + Ceramide + Phosphocholine  (cytosol)
   Genes: 1590_._306_._peg_._3068

4. Acylneuraminyl hydrolase, EC 3.2.1.18
   Neu5Ac + Cerebroside <=> H2O + GM4  (cytosol)
   Genes: 1590_._306_._peg_._3267

5. CDPcholine:sphingosine cholinephosphotransferase, EC 2.7.8.10
   CDPcholine + Sphingoid <=> CMP + H+ + Sphingosyl-phosphocholine  (cytosol)
   Genes: 1590_._306_._peg_._1723

Subsystem: Sphingolipid metabolism